No description (dengxiao01/model_contorl): Cofactor and Prosthetic Group Biosynthesis
Organism: Dictyostelium discoideum
21 reactions and 22 genes.
The model file names no subsystems; reactions are grouped by the subsystem or pathway that their identifiers have in BiGG, VMH, KEGG or MetaCyc, so a group may be only a fragment of its pathway.

1. mnxr100450, EC 6.3.2.3
   H(+) + ADP + glutathione + phosphate <=> glycine + ATP + L-gamma-glutamyl-L-cysteine  (generic compartment 1)
   Genes: gshB;DDB_G0291756
   Rhea 13557, 13558; KEGG R00497; MetaNetX MNXR100450

2. mnxr100658, EC 2.5.1.61, 4.3.1.8
   hydroxymethylbilane + 4 NH4(+) <=> 4 porphobilinogen + H2O  (generic compartment 1)
   Genes: hemC;DDB_G0284697
   Rhea 13185, 13186; KEGG R00084; MetaNetX MNXR100658

3. mnxr103095, EC 4.2.1.24
   H(+) + porphobilinogen + 2 H2O <=> 2 5-aminolevulinate  (generic compartment 1)
   Genes: alad;hemB;DDB_G0269444
   Rhea 24064, 24065; KEGG R00036; MetaNetX MNXR103095

4. mnxr101730, EC 2.7.7.75
   molybdopterin + H(+) + ATP <=> diphosphate + adenylyl-molybdopterin  (generic compartment 1)
   Genes: gphn;gph;DDB_G0287261
   Rhea 31331, 31332; KEGG R09726; MetaNetX MNXR101730

5. mnxr190076, EC 2.10.1.1
   Mo-molybdopterin + AMP + H2O <=> H(+) + adenylyl-molybdopterin + molybdate  (generic compartment 1)
   Genes: gphn;gph;DDB_G0287261
   Rhea 35047, 35048; MetaNetX MNXR190076

6. mnxr102169, EC 2.6.1.52
   (R)-3-hydroxy-2-oxo-4-phosphooxybutanoate + L-glutamate <=> 2-oxoglutarate + 4-(phosphooxy)-L-threonine  (generic compartment 1)
   Genes: serC;DDB_G0269950
   Rhea 16573, 16574; KEGG R05085; MetaNetX MNXR102169

7. mnxr102345, EC 6.3.2.1
   diphosphate + H(+) + AMP + (R)-pantothenate <=> beta-alanine + ATP + (R)-pantoate  (generic compartment 1)
   Genes: panC;DDB_G0288935
   Rhea 10912, 10913; KEGG R02473; MetaNetX MNXR102345

8. mnxr102438, EC 1.4.3.5
   pyridoxal 5'-phosphate + H2O2 <=> pyridoxine 5'-phosphate + O2  (generic compartment 1)
   Genes: pnpo;DDB_G0278107
   Rhea 15149, 15150; KEGG R00278; MetaNetX MNXR102438

9. mnxr103098, EC 4.1.1.36
   CO2 + (R)-4'-phosphopantetheine <=> H(+) + N-[(R)-4-phosphopantothenoyl]-L-cysteine  (generic compartment 1)
   Genes: ppcdc;DDB_G0278413
   Rhea 16793, 16794; KEGG R03269; MetaNetX MNXR103098

10. mnxr103355, EC 1.4.3.5
   pyridoxal 5'-phosphate + NH4(+) + H2O2 <=> pyridoxamine 5'-phosphate + O2 + H2O  (generic compartment 1)
   Genes: pnpo;DDB_G0278107
   Rhea 15817, 15818; KEGG R00277; MetaNetX MNXR103355

11. mnxr103361, EC 2.7.1.35
   pyridoxal 5'-phosphate + H(+) + ADP <=> pyridoxal + ATP  (generic compartment 1)
   Genes: pykA;DDB_G0268628
   Rhea 10224, 10225; KEGG R00174; MetaNetX MNXR103361

12. mnxr145761, EC 3.2.2.5, 3.2.2.6, 3.5.1.-
   ADP-ribose + nicotinamide <=> H(+) + NAD(+) + H2O  (generic compartment 1)
   Genes: tirA;DDB_G0289237
   Rhea 16301, 16302; KEGG R00102; MetaNetX MNXR145761

13. mnxr146812, EC 1.-.-.-, 1.1.1.1, 1.1.1.284
   NADH + H(+) + S-formylglutathione <=> S-(hydroxymethyl)glutathione + NAD(+)  (generic compartment 1)
   Genes: adh5;DDB_G0281865
   Rhea 19985, 19986; KEGG R06983; MetaNetX MNXR146812

14. mnxr151976, EC 2.5.1.15
   diphosphate + 7,8-dihydropteroate <=> 4-aminobenzoate + (7,8-dihydropterin-6-yl)methyl diphosphate  (generic compartment 1)
   Genes: fol1;DDB_G0278283
   Rhea 19949, 19950; KEGG R03067; MetaNetX MNXR151976

15. mnxr188489, EC 2.4.2.11, 6.3.4.21
   5-phospho-alpha-D-ribose 1-diphosphate + nicotinate + ATP + H2O <=> nicotinate beta-D-ribonucleotide + diphosphate + ADP + phosphate  (generic compartment 1)
   Genes: naprt;DDB_G0268472
   Rhea 36163, 36164; KEGG R01724; MetaNetX MNXR188489

16. mnxr188515, EC 2.4.2.19
   5-phospho-alpha-D-ribose 1-diphosphate + 2 H(+) + quinolinate <=> nicotinate beta-D-ribonucleotide + diphosphate + CO2  (generic compartment 1)
   Genes: qprt;DDB_G0272462
   Rhea 12733, 12734; KEGG R03348; MetaNetX MNXR188515

17. mnxr189646, EC 3.5.4.16
   GTP + H2O <=> H(+) + 7,8-dihydroneopterin 3'-triphosphate + formate  (generic compartment 1)
   Genes: gchA;folE;gtoC;DDB_G0288481
   Rhea 17473, 17474; KEGG R00424; MetaNetX MNXR189646

18. mnxr96880, EC 1.3.3.3
   2 CO2 + protoporphyrinogen IX + 2 H2O <=> 2 H(+) + O2 + coproporphyrinogen III  (generic compartment 1)
   Genes: cpox;hemF;DDB_G0288893
   Rhea 18257, 18258; KEGG R03220; MetaNetX MNXR96880

19. mnxr105140, EC 4.1.1.37
   4 CO2 + coproporphyrinogen III <=> 4 H(+) + uroporphyrinogen III  (generic compartment 1)
   Genes: hemE;urod;DDB_G0292294
   Rhea 19865, 19866; KEGG R03197; MetaNetX MNXR105140

20. mnxr97512, EC 2.5.1.1, 2.5.1.10, 2.5.1.29
   (2E)-geranyl diphosphate + diphosphate <=> dimethylallyl diphosphate + isopentenyl diphosphate  (generic compartment 1)
   Genes: fps;DDB_G0278735 or ggps1;DDB_G0293588 or DDB_G0268742 or DDB_G0278823
   Rhea 22408, 22409; KEGG R01658; MetaNetX MNXR97512

21. mnxr99471, EC 4.99.1.1
   protoporphyrin IX + Fe(2+) <=> 2 H(+) + heme b  (generic compartment 1)
   Genes: hemH;DDB_G0288891
   Rhea 22584, 22585; KEGG R00310; MetaNetX MNXR99471